AGORA2 Klebsiella pneumoniae subsp pneumoniae HS11286: Transport
Organism: Klebsiella pneumoniae subsp pneumoniae HS11286
4 reactions.
Reactions are grouped by the subsystem they have in other AGORA2 strains.

reaction | equation | compartment | EC | gene rule | PMID
BZtpp: Benzoate Transport (Diffusion), periplasmatic | benzoate [periplasm] <-> benzoate [cytoplasm] | several | - | - | -
MUCLtex: Mucolactone diffusion extracellular to periplasm | mucolactone [extracellular] <-> mucolactone [periplasm] | several | - | - | -
MUCLt2rpp: Mucolactone transport in via proton symport reversible periplasmatic | H+ [periplasm] + mucolactone [periplasm] <-> H+ [cytoplasm] + mucolactone [cytoplasm] | several | - | - | -
TMAOt2rpp: Trimethylamine N-oxide transport via proton symport, reversible, periplasmatic | H+ [periplasm] + Trimethylamine N-oxide [periplasm] <-> H+ [cytoplasm] + Trimethylamine N-oxide [cytoplasm] | several | - | - | -